Reactions with no subsystem in an organism or community that the file does not name (part 66 of 162)
Subsystem of consensus_com (YunliEricHsieh/IMIC), a genome-scale metabolic model of an organism or community that the file does not name. It holds 46886 reactions and 11786 genes.

17208. MNXR159019_c6
   MNXM727276 + MNXM1091891 → MNXM1104266 + MNXM733470  (cytosol_6)
   Genes: HLX48_RS05680

17209. MNXR190515_c6
   MNXM3 + MNXM1104266 + MNXM60 → MNXM1 + MNXM40333 + MNXM9 + MNXM1106093  (cytosol_6)
   Genes: HLX48_RS01155 or (HLX48_RS01155 and HLX48_RS01160) or (HLX48_RS01155 and HLX48_RS01160 and HLX48_RS11840) or (HLX48_RS01155 and HLX48_RS10020 and HLX48_RS11840)

17210. MNXR191049_c6
   3 MNXM1 + 2 MNXM738702 + MNXM1106093 + MNXM1043 → H2O + 2 MNXM5 + MNXM727276 + MNXM13 + MNXM402  (cytosol_6)

17211. MNXR135089_c6
   MNXM1 + MNXM1104266 + MNXM13 + 2 MNXM169 → MNXM727276 + MNXM23 + 2 MNXM178  (cytosol_6)

17212. MNXR149765_c6
   H2O + 2 MNXM178 + MNXM726637 → 2 MNXM1 + MNXM13 + 2 MNXM169  (cytosol_6)
   Genes: HLX48_RS02450 and HLX48_RS02455

17213. MNXR124092_c6
   MNXM3 + H2O + MNXM13 + MNXM117 → 2 MNXM1 + MNXM40333 + MNXM9 + MNXM1122  (cytosol_6)
   Genes: HLX48_RS01155 or HLX48_RS02180 and HLX48_RS14230

17214. MNXR95786_c6
   H2O + 3 MNXM1 + MNXM1122 → 2 MNXM729302 + 2 MNXM13  (cytosol_6)
   Genes: HLX48_RS09310 or (HLX48_RS09305 and HLX48_RS09310)

17215. rxn90070_c6
   MNXM1 + MNXM13 + 2 MNXM169 → MNXM39 + 2 MNXM178  (cytosol_6)
   Genes: HLX48_RS07850 and HLX48_RS13940

17216. MNXR104863_c6
   MNXM738068 + MNXM178 + MNXM732961 + MNXM76 → H2O + 2 MNXM1 + MNXM729302 + MNXM13 + MNXM23 + MNXM169 + MNXM962 + MNXM107505  (cytosol_6)
   Genes: HLX48_RS14005

17217. MNXR191185_c6
   H2O + MNXM13 + MNXM1106709 → 2 MNXM1 + 2 MNXM727604  (cytosol_6)
   Genes: HLX48_RS01570

17218. MNXR154232_c6
   2 MNXM1 + MNXM1105936 + MNXM1093834 → MNXM1105762 + MNXM1093833  (cytosol_6)
   Genes: HLX48_RS00955 or HLX48_RS04815

17219. MNXR156090_c6
   H2O + MNXM1093833 → MNXM1091826  (cytosol_6)
   Genes: HLX48_RS04835 or HLX48_RS05685

17220. MNXR158005_c6
   MNXM8 + MNXM1091826 → MNXM1 + MNXM10 + MNXM1091904  (cytosol_6)
   Genes: HLX48_RS05685

17221. MNXR159024_c6
   MNXM727276 + MNXM1091904 → MNXM1104266 + MNXM1094015  (cytosol_6)
   Genes: HLX48_RS05680

17222. MNXR154234_c6
   2 MNXM1 + MNXM1105936 + MNXM1094015 → MNXM1105762 + MNXM1094014  (cytosol_6)
   Genes: HLX48_RS00955 or HLX48_RS04815

17223. MNXR156092_c6
   H2O + MNXM1094014 → MNXM1091831  (cytosol_6)
   Genes: HLX48_RS04835 or HLX48_RS05685

17224. MNXR158007_c6
   MNXM8 + MNXM1091831 → MNXM1 + MNXM10 + MNXM1091908  (cytosol_6)
   Genes: HLX48_RS05685

17225. MNXR159031_c6
   MNXM727276 + MNXM1091908 → MNXM1104266 + MNXM1094001  (cytosol_6)
   Genes: HLX48_RS05680

17226. MNXR154236_c6
   2 MNXM1 + MNXM1105936 + MNXM1094001 → MNXM1105762 + MNXM1094000  (cytosol_6)
   Genes: HLX48_RS00955 or HLX48_RS04815

17227. MNXR156094_c6
   H2O + MNXM1094000 → MNXM1091828  (cytosol_6)
   Genes: HLX48_RS04835 or HLX48_RS05685

17228. MNXR158009_c6
   MNXM8 + MNXM1091828 → MNXM1 + MNXM10 + MNXM1091906  (cytosol_6)
   Genes: HLX48_RS05685

17229. MNXR159039_c6
   MNXM727276 + MNXM1091906 → MNXM1104266 + MNXM1093699  (cytosol_6)
   Genes: HLX48_RS05680

17230. MNXR154238_c6
   2 MNXM1 + MNXM1105936 + MNXM1093699 → MNXM1105762 + MNXM1093698  (cytosol_6)
   Genes: HLX48_RS00955 or HLX48_RS04815

17231. MNXR156096_c6
   H2O + MNXM1093698 → MNXM1091825  (cytosol_6)
   Genes: HLX48_RS04835 or HLX48_RS05685

17232. MNXR158011_c6
   MNXM8 + MNXM1091825 → MNXM1 + MNXM10 + MNXM1091903  (cytosol_6)
   Genes: HLX48_RS05685

17233. MNXR159048_c6
   MNXM727276 + MNXM1091903 → MNXM1104266 + MNXM1104563  (cytosol_6)
   Genes: HLX48_RS05680

17234. MNXR190531_c6
   MNXM1104266 + MNXM741173 → MNXM1 + MNXM727276 + MNXM730  (cytosol_6)
   Genes: HLX48_RS05000

17235. MNXR154233_c6
   2 MNXM1 + MNXM1105936 + MNXM1094013 → MNXM1105762 + MNXM1094012  (cytosol_6)
   Genes: HLX48_RS00955 or HLX48_RS04815

17236. MNXR156091_c6
   H2O + MNXM1094012 → MNXM1091830  (cytosol_6)
   Genes: HLX48_RS04835 or HLX48_RS05685

17237. MNXR158006_c6
   MNXM8 + MNXM1091830 → MNXM1 + MNXM10 + MNXM1091907  (cytosol_6)
   Genes: HLX48_RS05685

17238. MNXR159030_c6
   MNXM727276 + MNXM1091907 → MNXM1104266 + MNXM1093997  (cytosol_6)
   Genes: HLX48_RS05680

17239. MNXR154235_c6
   2 MNXM1 + MNXM1105936 + MNXM1093997 → MNXM1105762 + MNXM1093996  (cytosol_6)
   Genes: HLX48_RS00955 or HLX48_RS04815

17240. MNXR156093_c6
   H2O + MNXM1093996 → MNXM1091827  (cytosol_6)
   Genes: HLX48_RS04835 or HLX48_RS05685

17241. MNXR158008_c6
   MNXM8 + MNXM1091827 → MNXM1 + MNXM10 + MNXM1091905  (cytosol_6)
   Genes: HLX48_RS05685

17242. MNXR159038_c6
   MNXM727276 + MNXM1091905 → MNXM1104266 + MNXM1094026  (cytosol_6)
   Genes: HLX48_RS05680

17243. MNXR154237_c6
   2 MNXM1 + MNXM1105936 + MNXM1094026 → MNXM1105762 + MNXM1094025  (cytosol_6)
   Genes: HLX48_RS00955 or HLX48_RS04815

17244. MNXR156095_c6
   H2O + MNXM1094025 → MNXM1091834  (cytosol_6)
   Genes: HLX48_RS04835 or HLX48_RS05685

17245. MNXR158010_c6
   MNXM8 + MNXM1091834 → MNXM1 + MNXM10 + MNXM1091909  (cytosol_6)
   Genes: HLX48_RS05685

17246. MNXR159047_c6
   MNXM727276 + MNXM1091909 → MNXM1104266 + MNXM1093998  (cytosol_6)
   Genes: HLX48_RS05680

17247. MNXR154239_c6
   2 MNXM1 + MNXM1105936 + MNXM1093998 → MNXM1105762 + MNXM1092710  (cytosol_6)
   Genes: HLX48_RS00955 or HLX48_RS04815

17248. MNXR155290_c6
   H2O + MNXM1092710 → MNXM1 + MNXM727276 + MNXM736095  (cytosol_6)

17249. MNXR154240_c6
   2 MNXM1 + MNXM1105936 + MNXM1091996 → MNXM1105762 + MNXM1091994  (cytosol_6)
   Genes: HLX48_RS04815

17250. MNXR156097_c6
   H2O + MNXM1091994 → MNXM1091758  (cytosol_6)
   Genes: HLX48_RS04835 or HLX48_RS05685

17251. MNXR158012_c6
   MNXM8 + MNXM1091758 → MNXM1 + MNXM10 + MNXM1091860  (cytosol_6)
   Genes: HLX48_RS00950 or HLX48_RS05685

17252. MNXR159054_c6
   MNXM727276 + MNXM1091860 → MNXM1104266 + MNXM1091952  (cytosol_6)
   Genes: HLX48_RS05680

17253. MNXR154241_c6
   2 MNXM1 + MNXM1105936 + MNXM1091952 → MNXM1105762 + MNXM1091951  (cytosol_6)
   Genes: HLX48_RS04815

17254. MNXR156098_c6
   H2O + MNXM1091951 → MNXM1091757  (cytosol_6)
   Genes: HLX48_RS04835 or HLX48_RS05685

17255. MNXR158066_c6
   H2O + MNXM1091757 → MNXM1 + MNXM727276 + MNXM1091756  (cytosol_6)
   Genes: HLX48_RS12020

17256. MNXR154245_c6
   MNXM1 + MNXM1105936 + MNXM1092827 → MNXM1105762 + MNXM1092825  (cytosol_6)
   Genes: HLX48_RS04815

17257. MNXR154245_c6_r
   MNXM1105762 + MNXM1092825 → MNXM1 + MNXM1105936 + MNXM1092827  (cytosol_6)
   Genes: HLX48_RS04815

17258. MNXR154231_c6
   MNXM1105936 + MNXM1093438 → 2 MNXM1 + MNXM1105762 + MNXM1093436  (cytosol_6)
   Genes: HLX48_RS04815

17259. MNXR156089_c6
   H2O + MNXM1093436 → MNXM1091809  (cytosol_6)
   Genes: HLX48_RS04835 or HLX48_RS05685

17260. MNXR158004_c6
   MNXM8 + MNXM1091809 → MNXM1 + MNXM10 + MNXM1091893  (cytosol_6)
   Genes: HLX48_RS00950 or HLX48_RS05685

17261. MNXR159023_c6
   MNXM727276 + MNXM1091893 → MNXM1104266 + MNXM1093205  (cytosol_6)
   Genes: HLX48_RS05680

17262. MNXR157245_c6
   H2O + MNXM1093205 → MNXM1 + MNXM727276 + MNXM1093203  (cytosol_6)
   Genes: HLX48_RS12020

17263. FACOAL 70 c6
   MNXM3 + MNXM727276 + MNXM1093203 → MNXM11 + MNXM728294 + MNXM1093205  (cytosol_6)
   Genes: HLX48_RS00875

17264. MNXR152886_c6
   MNXM1 + MNXM11 + MNXM1103365 → MNXM1104453 + MNXM736127  (cytosol_6)
   Genes: HLX48_RS00210

17265. MNXR153056_c6
   MNXM3 + MNXM1104453 → MNXM11 + MNXM728132  (cytosol_6)
   Genes: HLX48_RS07610 and HLX48_RS10230

17266. MNXR175999_c6
   MNXM11 + MNXM10882 → MNXM3 + MNXM12289  (cytosol_6)
   Genes: HLX48_RS04155

17267. MNXR177186_c6
   2 MNXM12289 + MNXM1193 → H2O + MNXM1103916 + 2 MNXM13032  (cytosol_6)
   Genes: HLX48_RS02575

17268. MNXR114669_c6_r
   MNXM11 + MNXM1103916 → H2O + MNXM1100966  (cytosol_6)
   Genes: HLX48_RS02570

17269. MNXR114669_c6
   H2O + MNXM1100966 → MNXM11 + MNXM1103916  (cytosol_6)
   Genes: HLX48_RS02570

17270. MNXR154173_c6_r
   MNXM11 + MNXM1092494 → MNXM3 + MNXM26  (cytosol_6)
   Genes: HLX48_RS00945 or HLX48_RS03435

17271. MNXR154173_c6
   MNXM3 + MNXM26 → MNXM11 + MNXM1092494  (cytosol_6)
   Genes: HLX48_RS00945 or HLX48_RS03435

17272. MNXR154172_c6
   MNXM727276 + MNXM1092494 → MNXM728294 + MNXM1104266  (cytosol_6)
   Genes: HLX48_RS00945 or HLX48_RS03435

17273. MNXR189251_c6
   MNXM1104266 + MNXM291 → MNXM26 + MNXM618  (cytosol_6)
   Genes: HLX48_RS02630

17274. MNXR95269_c6
   MNXM3 + MNXM26 → MNXM40333 + MNXM280  (cytosol_6)
   Genes: HLX48_RS02325

17275. MNXR95427_c6
   H2O + MNXM280 → MNXM1 + MNXM9 + MNXM26  (cytosol_6)
   Genes: HLX48_RS08305

17276. MNXR154249_c6
   2 MNXM1 + MNXM1105936 + MNXM1094074 → MNXM1105762 + MNXM1094073  (cytosol_6)
   Genes: HLX48_RS04815

17277. MNXR154249_c6_r
   MNXM1105762 + MNXM1094073 → 2 MNXM1 + MNXM1105936 + MNXM1094074  (cytosol_6)
   Genes: HLX48_RS04815

17278. MNXR154242_c6
   MNXM1105936 + MNXM4868 → MNXM1105762 + MNXM1094429  (cytosol_6)
   Genes: HLX48_RS04815

17279. MNXR154242_c6_r
   MNXM1105762 + MNXM1094429 → MNXM1105936 + MNXM4868  (cytosol_6)
   Genes: HLX48_RS04815

17280. MNXR154243_c6
   MNXM1105936 + MNXM1106135 → MNXM1105762 + MNXM1093111  (cytosol_6)
   Genes: HLX48_RS04815

17281. MNXR154243_c6_r
   MNXM1105762 + MNXM1093111 → MNXM1105936 + MNXM1106135  (cytosol_6)
   Genes: HLX48_RS04815

17282. MNXR154244_c6
   MNXM1105936 + MNXM2290 → MNXM1105762 + MNXM1094269  (cytosol_6)
   Genes: HLX48_RS04815

17283. MNXR154244_c6_r
   MNXM1105762 + MNXM1094269 → MNXM1105936 + MNXM2290  (cytosol_6)
   Genes: HLX48_RS04815

17284. MNXR154246_c6
   MNXM1105936 + MNXM1105956 → MNXM1105762 + MNXM1093491  (cytosol_6)
   Genes: HLX48_RS04815

17285. MNXR154246_c6_r
   MNXM1105762 + MNXM1093491 → MNXM1105936 + MNXM1105956  (cytosol_6)
   Genes: HLX48_RS04815

17286. MNXR154247_c6
   MNXM1105936 + MNXM1093138 → MNXM1105762 + MNXM1093137  (cytosol_6)
   Genes: HLX48_RS04815

17287. MNXR154247_c6_r
   MNXM1105762 + MNXM1093137 → MNXM1105936 + MNXM1093138  (cytosol_6)
   Genes: HLX48_RS04815

17288. MNXR154248_c6
   MNXM1105936 + MNXM1094273 → MNXM1105762 + MNXM1094272  (cytosol_6)
   Genes: HLX48_RS04815

17289. MNXR154248_c6_r
   MNXM1105762 + MNXM1094272 → MNXM1105936 + MNXM1094273  (cytosol_6)
   Genes: HLX48_RS04815

17290. MNXR192172_c6
   MNXM1103616 + MNXM1105936 → MNXM1105762 + MNXM1104717  (cytosol_6)
   Genes: HLX48_RS02400 or HLX48_RS04815

17291. MNXR149721_c6
   MNXM1 + MNXM738702 + MNXM1104717 → MNXM5 + MNXM1103616  (cytosol_6)
   Genes: HLX48_RS02195

17292. MNXR190992_c6
   H2O + MNXM1103616 → MNXM1 + MNXM727276 + MNXM1653  (cytosol_6)
   Genes: HLX48_RS12020

17293. MNXR189291_c6
   MNXM3 + MNXM727276 + MNXM1653 → MNXM11 + MNXM728294 + MNXM1103616  (cytosol_6)
   Genes: HLX48_RS00875

17294. MNXR192173_c6
   MNXM1 + MNXM1103616 + MNXM1105937 → MNXM1105762 + MNXM1104717  (cytosol_6)
   Genes: HLX48_RS00955 or HLX48_RS02400

17295. MNXR151211_c6
   MNXM1 + MNXM10 + MNXM1104717 → MNXM8 + MNXM1103616  (cytosol_6)
   Genes: HLX48_RS14625

17296. MNXR95004_c6
   H2O + MNXM8 + MNXM479 → 2 MNXM1 + MNXM10 + MNXM735208  (cytosol_6)
   Genes: HLX48_RS01630

17297. MNXR97867_c6
   MNXM1 + MNXM10 + MNXM728588 → MNXM8 + MNXM90185  (cytosol_6)

17298. MNXR95015_c6
   H2O + MNXM8 + MNXM2687 → 2 MNXM1 + MNXM10 + MNXM733010  (cytosol_6)

17299. MNXR192650_c6
   MNXM1 + MNXM10 + MNXM1105936 → MNXM8 + MNXM1105762  (cytosol_6)
   Genes: HLX48_RS10045 or HLX48_RS10105

17300. MNXR153558_c6
   MNXM1105762 + 2 MNXM726712 → 2 MNXM1 + MNXM1105936 + 2 MNXM726711  (cytosol_6)
   Genes: HLX48_RS10045 or HLX48_RS10105

17301. MNXR154250_c6
   MNXM1 + MNXM1105936 + MNXM1093136 → MNXM1105762 + MNXM1093135  (cytosol_6)
   Genes: HLX48_RS04815

17302. MNXR154250_c6_r
   MNXM1105762 + MNXM1093135 → MNXM1 + MNXM1105936 + MNXM1093136  (cytosol_6)
   Genes: HLX48_RS04815

17303. MNXR154251_c6
   MNXM1105936 + MNXM735506 → 2 MNXM1 + MNXM1105762 + MNXM1093301  (cytosol_6)
   Genes: HLX48_RS04815

17304. MNXR154251_c6_r
   2 MNXM1 + MNXM1105762 + MNXM1093301 → MNXM1105936 + MNXM735506  (cytosol_6)
   Genes: HLX48_RS04815

17305. MNXR154252_c6
   MNXM1105936 + MNXM1093130 → MNXM1105762 + MNXM1093124  (cytosol_6)
   Genes: HLX48_RS04815

17306. MNXR154252_c6_r
   MNXM1105762 + MNXM1093124 → MNXM1105936 + MNXM1093130  (cytosol_6)
   Genes: HLX48_RS04815

17307. MNXR154253_c6
   MNXM1105936 + MNXM1094266 → MNXM1105762 + MNXM1094261  (cytosol_6)
   Genes: HLX48_RS04815

17308. MNXR154253_c6_r
   MNXM1105762 + MNXM1094261 → MNXM1105936 + MNXM1094266  (cytosol_6)
   Genes: HLX48_RS04815

17309. MNXR154254_c6
   2 MNXM1 + MNXM1105936 + MNXM1105051 → MNXM1092831 + MNXM1105762  (cytosol_6)
   Genes: HLX48_RS04815

17310. MNXR154254_c6_r
   MNXM1092831 + MNXM1105762 → 2 MNXM1 + MNXM1105936 + MNXM1105051  (cytosol_6)
   Genes: HLX48_RS04815

17311. MNXR152808_c6
   MNXM1093479 + MNXM1105936 → MNXM1105762 + MNXM1106007  (cytosol_6)
   Genes: HLX48_RS02400 or HLX48_RS04815

17312. MNXR152153_c6
   MNXM1105762 + 2 MNXM730514 → 2 MNXM1 + MNXM1105936 + 2 MNXM726711 + 2 MNXM90827  (cytosol_6)
   Genes: HLX48_RS00550 or HLX48_RS10105

17313. MNXR192174_c6
   MNXM1092836 + MNXM1105936 → MNXM1104631 + MNXM1105762  (cytosol_6)
   Genes: HLX48_RS02400 or HLX48_RS04815

17314. MNXR192174_c6_r
   MNXM1104631 + MNXM1105762 → MNXM1092836 + MNXM1105936  (cytosol_6)
   Genes: HLX48_RS02400 or HLX48_RS04815

17315. MNXR190980_c6
   H2O + MNXM1092836 → MNXM1 + MNXM727276 + MNXM1043  (cytosol_6)
   Genes: HLX48_RS12020

17316. MNXR190996_c6
   MNXM3 + MNXM727276 + MNXM1043 → MNXM1 + MNXM11 + MNXM728294 + MNXM1092836  (cytosol_6)
   Genes: HLX48_RS00875 or HLX48_RS02405 or HLX48_RS04335 or HLX48_RS05570

17317. MNXR192175_c6
   MNXM1 + MNXM1092836 + MNXM1105937 → MNXM1104631 + MNXM1105762  (cytosol_6)
   Genes: HLX48_RS00955 or HLX48_RS02400

17318. MNXR153436_c6_r
   H2O + MNXM1104631 → MNXM1104681  (cytosol_6)
   Genes: HLX48_RS02415 or HLX48_RS04825 or HLX48_RS04835 or HLX48_RS05685

17319. MNXR153436_c6
   MNXM1104681 → H2O + MNXM1104631  (cytosol_6)
   Genes: HLX48_RS02415 or HLX48_RS04825 or HLX48_RS04835 or HLX48_RS05685

17320. MNXR192175_c6_r
   MNXM1104631 + MNXM1105762 → MNXM1 + MNXM1092836 + MNXM1105937  (cytosol_6)
   Genes: HLX48_RS00955 or HLX48_RS02400

17321. MNXR151473_c6
   MNXM735438 + MNXM1092836 → MNXM1104631 + MNXM732620  (cytosol_6)
   Genes: HLX48_RS02625

17322. MNXR96455_c6
   2 MNXM732620 → 2 H2O + MNXM735438  (cytosol_6)
   Genes: HLX48_RS03580 or HLX48_RS09515

17323. MNXR95149_c6
   H2O + MNXM735438 + MNXM1106 → MNXM729302 + MNXM310 + MNXM732620  (cytosol_6)

17324. MNXR95788_c6
   MNXM1 + MNXM738702 + MNXM310 → MNXM5 + MNXM1744  (cytosol_6)
   Genes: HLX48_RS02275 or HLX48_RS06795 or HLX48_RS13030 or HLX48_RS13150 or HLX48_RS14560

17325. MNXR95789_c6
   MNXM1 + MNXM738702 + MNXM1744 → MNXM5 + MNXM1255  (cytosol_6)

17326. MNXR116013_c6
   MNXM5 + MNXM1255 → MNXM1 + MNXM738702 + MNXM732880  (cytosol_6)
   Genes: HLX48_RS02275

17327. MNXR95395_c6
   MNXM1 + MNXM9 + MNXM726234 → MNXM740692 + MNXM147470  (cytosol_6)
   Genes: HLX48_RS00385 or (HLX48_RS00385 and HLX48_RS00370)

17328. MNXR95869_c6
   MNXM147470 + MNXM66 → MNXM1 + MNXM9 + MNXM1103432  (cytosol_6)
   Genes: HLX48_RS03745

17329. MNXR95558_c6
   MNXM726234 + MNXM1103432 → MNXM740692 + MNXM90509  (cytosol_6)
   Genes: HLX48_RS13385

17330. MNXR95141_c6
   MNXM3 + MNXM740692 + MNXM1107981 → MNXM11 + MNXM728294 + MNXM162426  (cytosol_6)
   Genes: HLX48_RS00385

17331. MNXR95861_c6_r
   MNXM11 + MNXM148475 → MNXM3 + MNXM1094052  (cytosol_6)
   Genes: HLX48_RS00945 or HLX48_RS03435

17332. MNXR190519_c6
   MNXM3 + MNXM727276 + MNXM1094052 → MNXM11 + MNXM728294 + MNXM1106156  (cytosol_6)
   Genes: HLX48_RS06505 or HLX48_RS12895

17333. MNXR188621_c6
   MNXM5 + MNXM1106156 → MNXM1 + MNXM738702 + MNXM1104673  (cytosol_6)
   Genes: HLX48_RS00930

17334. rxn90029_c6
   MNXM10 + MNXM1104673 → MNXM8 + MNXM1106156  (cytosol_6)
   Genes: HLX48_RS02195 or HLX48_RS04325

17335. MNXR189818_c6
   MNXM1106156 + MNXM1105936 → MNXM1105762 + MNXM1104673  (cytosol_6)
   Genes: HLX48_RS12920

17336. MNXR188621_c6_r
   MNXM1 + MNXM738702 + MNXM1104673 → MNXM5 + MNXM1106156  (cytosol_6)
   Genes: HLX48_RS00930

17337. MNXR188623_c6
   MNXM9 + MNXM1106156 → MNXM727276 + MNXM1499  (cytosol_6)
   Genes: HLX48_RS02320

17338. MNXR95897_c6
   MNXM40333 + MNXM1499 → MNXM3 + MNXM1094052  (cytosol_6)
   Genes: HLX48_RS02325

17339. MNXR95861_c6
   MNXM3 + MNXM1094052 → MNXM11 + MNXM148475  (cytosol_6)
   Genes: HLX48_RS00945 or HLX48_RS03435

17340. MNXR188491_c6_r
   MNXM11 + MNXM1108016 → MNXM1 + MNXM1104453 + MNXM274  (cytosol_6)
   Genes: HLX48_RS04645

17341. MNXR188137_c6
   H2O + MNXM37 + MNXM1104453 → MNXM11 + MNXM741173 + MNXM1104549  (cytosol_6)
   Genes: HLX48_RS11860

17342. MNXR188698_c6
   MNXM3 + MNXM29 + MNXM1104549 → MNXM1 + MNXM40333 + MNXM9 + MNXM1104522  (cytosol_6)
   Genes: HLX48_RS03660

17343. MNXR165700_c6
   MNXM1102376 + MNXM1104522 → MNXM1 + MNXM1103936 + MNXM1094915  (cytosol_6)
   Genes: HLX48_RS00090 or HLX48_RS12860

17344. MNXR165854_c6
   MNXM3 + H2O + MNXM37 + MNXM1094915 → MNXM1 + MNXM40333 + MNXM9 + MNXM741173 + MNXM1094916  (cytosol_6)
   Genes: HLX48_RS14135

17345. MNXR108734_c6
   MNXM3 + MNXM1094916 → MNXM1 + MNXM40333 + MNXM9 + MNXM1105983  (cytosol_6)
   Genes: HLX48_RS00095

17346. MNXR136143_c6
   H2O + MNXM1105983 → MNXM9 + 0.5 MNXM735438 + MNXM734590 + MNXM1104899  (cytosol_6)
   Genes: HLX48_RS08360

17347. MNXR188235_c6
   MNXM3 + MNXM1104899 → MNXM1 + MNXM40333 + MNXM1104391  (cytosol_6)
   Genes: HLX48_RS07025 or HLX48_RS12725

17348. MNXR103045_c6
   MNXM3 + MNXM1104391 → MNXM40333 + MNXM1101289  (cytosol_6)
   Genes: HLX48_RS07025

17349. MNXR94806_c6
   H2O + MNXM1101289 → MNXM1 + MNXM9 + MNXM1104391  (cytosol_6)
   Genes: HLX48_RS07985

17350. MNXR95397_c6
   MNXM1 + MNXM9 + MNXM162426 → MNXM740692 + MNXM147614  (cytosol_6)
   Genes: HLX48_RS00385 or (HLX48_RS00385 and HLX48_RS00370)

17351. MNXR95871_c6
   MNXM147614 + MNXM66 → MNXM1 + MNXM9 + MNXM91053  (cytosol_6)
   Genes: HLX48_RS03745

17352. MNXR95399_c6
   MNXM1 + MNXM9 + MNXM89949 → MNXM740692 + MNXM147482  (cytosol_6)
   Genes: HLX48_RS00385 or (HLX48_RS00385 and HLX48_RS00370)

17353. MNXR95873_c6
   MNXM147482 + MNXM66 → MNXM1 + MNXM9 + MNXM91047  (cytosol_6)
   Genes: HLX48_RS03745

17354. MNXR190575_c6
   H2O + MNXM1 + MNXM1105760 → MNXM729302 + MNXM1103335  (cytosol_6)
   Genes: HLX48_RS07395

17355. MNXR145303_c6
   H2O + MNXM1103335 → MNXM732487 + MNXM1108051  (cytosol_6)
   Genes: HLX48_RS08300

17356. MNXR146298_c6_r
   MNXM1108051 + MNXM123 → H2O + MNXM731818  (cytosol_6)
   Genes: HLX48_RS06910

17357. MNXR146298_c6
   H2O + MNXM731818 → MNXM1108051 + MNXM123  (cytosol_6)
   Genes: HLX48_RS06910

17358. MNXR189129_c6_r
   MNXM1108051 + MNXM1102325 → H2O + MNXM733458  (cytosol_6)

17359. MNXR189129_c6
   H2O + MNXM733458 → MNXM1108051 + MNXM1102325  (cytosol_6)

17360. MNXR173289_c6_r
   MNXM1102325 + MNXM3548 → H2O + MNXM733458  (cytosol_6)

17361. MNXR173289_c6
   H2O + MNXM733458 → MNXM1102325 + MNXM3548  (cytosol_6)

17362. MNXR173147_c6_r
   MNXM158 + MNXM3548 → H2O + MNXM1103104  (cytosol_6)
   Genes: HLX48_RS08300

17363. MNXR173048_c6
   H2O + MNXM1103104 → MNXM1108051 + MNXM158  (cytosol_6)
   Genes: HLX48_RS08300

17364. MNXR188980_c6
   MNXM1104453 + MNXM158 → MNXM11 + MNXM1104823  (cytosol_6)
   Genes: HLX48_RS00225

17365. MNXR188529_c6
   H2O + MNXM1104823 → MNXM9 + MNXM1103104  (cytosol_6)
   Genes: HLX48_RS04040 or HLX48_RS04605

17366. MNXR173147_c6
   H2O + MNXM1103104 → MNXM158 + MNXM3548  (cytosol_6)
   Genes: HLX48_RS08300

17367. MNXR97816_c6_r
   MNXM1 + MNXM10 + MNXM158 → MNXM8 + MNXM506  (cytosol_6)

17368. MNXR97432_c6
   H2O + MNXM506 → MNXM1 + MNXM802  (cytosol_6)

17369. MNXR152871_c6
   H2O + MNXM1 + MNXM168 → MNXM729302 + MNXM732487  (cytosol_6)
   Genes: HLX48_RS07395

17370. MNXR190281_c6
   MNXM3 + MNXM729302 + MNXM1101474 → 2 MNXM1 + MNXM40333 + MNXM9 + MNXM1103718  (cytosol_6)
   Genes: HLX48_RS01290

17371. MNXR173114_c6
   MNXM1103718 + MNXM1107898 → MNXM1 + MNXM1102191 + MNXM1106095  (cytosol_6)
   Genes: HLX48_RS01185

17372. MNXR188503_c6
   MNXM3 + MNXM1102191 → MNXM40333 + MNXM1103718  (cytosol_6)
   Genes: HLX48_RS03470 or HLX48_RS11120

17373. MNXR96876_c6
   MNXM1103718 + MNXM1103302 → 2 MNXM1102191  (cytosol_6)
   Genes: HLX48_RS03470

17374. MNXR188730_c6
   MNXM1 + MNXM73 + MNXM1102191 → MNXM23 + MNXM1103718  (cytosol_6)
   Genes: HLX48_RS12090

17375. MNXR155393_c6
   MNXM1103718 + MNXM731056 → MNXM1 + MNXM1102191 + MNXM1103932  (cytosol_6)
   Genes: HLX48_RS01185

17376. MNXR146326_c6
   MNXM741334 + MNXM1102191 → H2O + MNXM729076 + MNXM411  (cytosol_6)
   Genes: HLX48_RS00465 or HLX48_RS08530 or HLX48_RS09875 or HLX48_RS12990 or (HLX48_RS00470 and HLX48_RS00475)

17377. MNXR101939_c6
   MNXM3 + MNXM411 → MNXM40333 + MNXM360  (cytosol_6)
   Genes: HLX48_RS03470 or HLX48_RS11120

17378. MNXR155694_c6
   H2O + MNXM1 + MNXM360 → MNXM729302 + MNXM452  (cytosol_6)
   Genes: HLX48_RS00085

17379. MNXR97822_c6
   H2O + MNXM452 → MNXM1 + MNXM11 + MNXM234  (cytosol_6)
   Genes: HLX48_RS12495

17380. MNXR188513_c6_r
   MNXM11 + MNXM1103300 → MNXM3 + MNXM1 + MNXM1108016  (cytosol_6)
   Genes: HLX48_RS08320 or HLX48_RS13880

17381. MNXR188513_c6
   MNXM3 + MNXM1 + MNXM1108016 → MNXM11 + MNXM1103300  (cytosol_6)
   Genes: HLX48_RS08320 or HLX48_RS13880

17382. MNXR190936_c6
   H2O + MNXM1103300 → 2 MNXM1 + MNXM728294 + MNXM1108016  (cytosol_6)
   Genes: HLX48_RS10520

17383. MNXR188523_c6
   H2O + MNXM1108016 → MNXM9 + MNXM1102169  (cytosol_6)
   Genes: HLX48_RS04040

17384. MNXR144947_c6
   MNXM9 + MNXM8 + MNXM739945 → MNXM1 + MNXM10 + MNXM1108073  (cytosol_6)
   Genes: HLX48_RS06375 or HLX48_RS11380 or HLX48_RS12085

17385. MNXR153584_c6
   MNXM1 + MNXM10 + MNXM270 → MNXM8 + MNXM727501  (cytosol_6)
   Genes: HLX48_RS10045 or HLX48_RS10105

17386. MNXR99545_c6
   MNXM727501 + 2 MNXM730707 → 2 MNXM1 + MNXM270 + 2 MNXM726711 + 2 MNXM883  (cytosol_6)

17387. MNXR95613_c6
   MNXM1 + MNXM73 + MNXM436 → MNXM23 + MNXM344  (cytosol_6)
   Genes: HLX48_RS06535

17388. MNXR154428_c6
   MNXM23 + MNXM1692 → MNXM1 + MNXM1105732 + MNXM1093688  (cytosol_6)

17389. MNXR160220_c6
   MNXM10 + MNXM735438 + MNXM1093688 → H2O + MNXM8 + MNXM1093976  (cytosol_6)

17390. MNXR160683_c6
   H2O + MNXM1093976 → MNXM9 + MNXM26  (cytosol_6)
   Genes: HLX48_RS09810

17391. MNXR154356_c6
   MNXM3 + MNXM26 → MNXM11 + MNXM1092501  (cytosol_6)
   Genes: HLX48_RS12895

17392. MNXR154162_c6
   MNXM727276 + MNXM1092501 → MNXM728294 + MNXM1104266  (cytosol_6)
   Genes: HLX48_RS12895

17393. MNXR147175_c6
   MNXM1104266 + MNXM458 → MNXM26 + MNXM1104300  (cytosol_6)
   Genes: (HLX48_RS05225 and HLX48_RS05230) or (HLX48_RS05225 and HLX48_RS07155)

17394. MNXR147276_c6
   MNXM729595 + MNXM1104300 → MNXM1103802 + MNXM458  (cytosol_6)
   Genes: HLX48_RS05225 and HLX48_RS05230

17395. MNXR190494_c6
   MNXM727276 + MNXM1103802 → 2 MNXM1104266  (cytosol_6)
   Genes: HLX48_RS05680

17396. MNXR190844_c6
   H2O + MNXM1104266 + MNXM46 → MNXM1 + MNXM727276 + MNXM1107753  (cytosol_6)
   Genes: HLX48_RS09090

17397. MNXR154367_c6
   MNXM1107753 → H2O + MNXM1092518  (cytosol_6)
   Genes: HLX48_RS04365 or HLX48_RS11580

17398. MNXR191427_c6
   H2O + MNXM1092518 → MNXM89661  (cytosol_6)
   Genes: HLX48_RS04365 or HLX48_RS11580

17399. MNXR191121_c6
   MNXM5 + MNXM89661 → MNXM738702 + MNXM13 + MNXM20  (cytosol_6)
   Genes: HLX48_RS07995 or HLX48_RS08000

17400. MNXR96884_c6
   2 MNXM3 + H2O + MNXM729302 + MNXM13 → 3 MNXM1 + 2 MNXM40333 + MNXM9 + MNXM138  (cytosol_6)
   Genes: HLX48_RS01290

17401. MNXR192558_c6
   MNXM1108206 + MNXM138 → MNXM1 + MNXM9 + MNXM465  (cytosol_6)
   Genes: HLX48_RS04430

17402. MNXR152935_c6
   MNXM1 + MNXM20 + MNXM1024 → MNXM13 + MNXM735018  (cytosol_6)
   Genes: HLX48_RS09065

17403. MNXR152935_c6_r
   MNXM13 + MNXM735018 → MNXM1 + MNXM20 + MNXM1024  (cytosol_6)
   Genes: HLX48_RS09065

17404. MNXR154211_c6
   MNXM148281 + MNXM1024 → MNXM256 + MNXM730606  (cytosol_6)
   Genes: HLX48_RS01460

17405. MNXR104756_c6
   H2O + MNXM256 → MNXM1 + MNXM9 + MNXM662  (cytosol_6)
   Genes: HLX48_RS07985

17406. MNXR190650_c6
   MNXM1 + MNXM1104774 + MNXM29 → MNXM727276 + MNXM13 + MNXM405  (cytosol_6)

17407. MNXR190650_c6_r
   MNXM727276 + MNXM13 + MNXM405 → MNXM1 + MNXM1104774 + MNXM29  (cytosol_6)

17408. MNXR190460_c6
   MNXM1104774 + MNXM716 → MNXM1105939 + MNXM25  (cytosol_6)
   Genes: HLX48_RS05225

17409. MNXR190462_c6
   MNXM727276 + MNXM1105939 → MNXM1104774 + MNXM1104266  (cytosol_6)
   Genes: HLX48_RS05240 or HLX48_RS08870

17410. MNXR109490_c6
   MNXM1104266 + MNXM1104944 → MNXM1 + MNXM727276 + MNXM1105798  (cytosol_6)
   Genes: HLX48_RS08355

17411. MNXR106519_c6
   MNXM1 + MNXM1105798 + MNXM1101474 → MNXM11 + MNXM1104529  (cytosol_6)
   Genes: HLX48_RS08355

17412. MNXR146653_c6
   MNXM73 + MNXM1104529 → MNXM9 + MNXM731472  (cytosol_6)
   Genes: HLX48_RS07605

17413. MNXR152004_c6
   MNXM1 + MNXM738702 + MNXM731472 → MNXM5 + MNXM1107410  (cytosol_6)
   Genes: HLX48_RS00330 or HLX48_RS01850

17414. MNXR152000_c6
   MNXM3 + MNXM1105732 + MNXM1107410 → MNXM1 + MNXM40333 + MNXM9 + MNXM732162  (cytosol_6)
   Genes: HLX48_RS01190 or HLX48_RS04960

17415. MNXR95711_c6
   MNXM1 + MNXM738702 + MNXM435 → MNXM5 + MNXM89612  (cytosol_6)
   Genes: HLX48_RS10810 or HLX48_RS14375

17416. MNXR95750_c6
   H2O + MNXM5 + MNXM75 → 2 MNXM1 + MNXM738702 + MNXM26  (cytosol_6)
   Genes: HLX48_RS01630 or HLX48_RS06090 or HLX48_RS11005

17417. MNXR95768_c6
   2 H2O + 2 MNXM1 + MNXM584 → 2 MNXM729302 + MNXM13 + MNXM733673  (cytosol_6)
   Genes: HLX48_RS01905

17418. MNXR108106_c6_r
   MNXM479 + MNXM13 → MNXM1 + MNXM153  (cytosol_6)
   Genes: HLX48_RS14740

17419. MNXR108106_c6
   MNXM1 + MNXM153 → MNXM479 + MNXM13  (cytosol_6)
   Genes: HLX48_RS14740

17420. MNXR149765_c6_r
   2 MNXM1 + MNXM13 + 2 MNXM169 → H2O + 2 MNXM178 + MNXM726637  (cytosol_6)
   Genes: HLX48_RS02450 and HLX48_RS02455

17421. MNXR189515_c6
   MNXM727276 + MNXM159 + 2 MNXM178 → MNXM1 + MNXM13 + MNXM1106156 + 2 MNXM169  (cytosol_6)

17422. MNXR105195_c6
   MNXM1104266 + MNXM1106156 → MNXM727276 + MNXM147794  (cytosol_6)
   Genes: HLX48_RS05240 or HLX48_RS05680

17423. MNXR100745_c6
   MNXM1 + MNXM10 + MNXM147794 → MNXM8 + MNXM147789  (cytosol_6)
   Genes: HLX48_RS00950 or HLX48_RS02410 or HLX48_RS05685

17424. MNXR105198_c6
   MNXM147789 → H2O + MNXM732308  (cytosol_6)
   Genes: HLX48_RS02415 or HLX48_RS04825 or HLX48_RS04835 or HLX48_RS05685

17425. MNXR105196_c6_r
   MNXM1105762 + MNXM732308 → MNXM1105936 + MNXM733470  (cytosol_6)
   Genes: HLX48_RS04815

17426. MNXR192388_c6
   MNXM1104435 + MNXM1105936 → MNXM1104661 + MNXM1105762  (cytosol_6)
   Genes: HLX48_RS02400 or HLX48_RS04815

17427. MNXR190551_c6
   MNXM1 + MNXM1104661 + MNXM738702 → MNXM5 + MNXM1104435  (cytosol_6)
   Genes: HLX48_RS02195

17428. MNXR152820_c6
   MNXM8 + MNXM1104435 → MNXM1 + MNXM1104661 + MNXM10  (cytosol_6)
   Genes: HLX48_RS04815

17429. MNXR192657_c6
   MNXM1 + MNXM10 + MNXM1105927 → MNXM8 + MNXM1107623  (cytosol_6)
   Genes: HLX48_RS10045 or HLX48_RS10105 or HLX48_RS13760

17430. MNXR157438_c6
   2 MNXM1107801 + MNXM1107623 → 2 MNXM1 + 4 MNXM1107753 + MNXM1105927 + 2 MNXM726711  (cytosol_6)
   Genes: HLX48_RS04505

17431. MNXR192636_c6
   H2O + MNXM1105927 → MNXM9 + MNXM270  (cytosol_6)
   Genes: HLX48_RS00325 or HLX48_RS06990

17432. MNXR192609_c6
   MNXM3 + MNXM270 → MNXM1 + MNXM40333 + MNXM1105927  (cytosol_6)
   Genes: HLX48_RS10595

17433. MNXR192638_c6
   MNXM3 + MNXM1 + MNXM1105927 → MNXM11 + MNXM1105936  (cytosol_6)
   Genes: HLX48_RS10595

17434. MNXR192390_c6
   MNXM1104283 + MNXM1105936 → MNXM1105762 + MNXM1104173  (cytosol_6)
   Genes: HLX48_RS02400 or HLX48_RS04815

17435. MNXR105364_c6
   MNXM1 + MNXM738702 + MNXM1104173 → MNXM5 + MNXM1104283  (cytosol_6)
   Genes: HLX48_RS02195

17436. MNXR152821_c6
   MNXM8 + MNXM1104283 → MNXM1 + MNXM10 + MNXM1104173  (cytosol_6)
   Genes: HLX48_RS04815

17437. MNXR100289_c6
   MNXM1 + MNXM10 + MNXM20 + MNXM37 → MNXM8 + 2 MNXM741173  (cytosol_6)
   Genes: HLX48_RS02745

17438. MNXR140043_c6
   MNXM3 + MNXM741173 + MNXM722728 → MNXM1 + MNXM40333 + MNXM9 + MNXM281  (cytosol_6)
   Genes: HLX48_RS11845

17439. MNXR190672_c6
   MNXM1 + MNXM1102072 + MNXM2178 → MNXM1102167 + MNXM223  (cytosol_6)
   Genes: HLX48_RS14495

17440. MNXR152915_c6
   H2O + MNXM1102167 → MNXM168 + MNXM731817  (cytosol_6)
   Genes: HLX48_RS06815 or HLX48_RS06915

17441. MNXR133777_c6_r
   MNXM168 + MNXM1103205 → MNXM9 + MNXM1105760  (cytosol_6)
   Genes: HLX48_RS02685

17442. MNXR190585_c6
   MNXM3 + MNXM1105760 → MNXM1 + MNXM40333 + MNXM728294  (cytosol_6)
   Genes: HLX48_RS03470

17443. MNXR137141_c6
   H2O + MNXM1 + MNXM8868 → MNXM1105732 + MNXM738804  (cytosol_6)
   Genes: HLX48_RS10760

17444. MNXR95698_c6
   MNXM20 + MNXM1105732 → MNXM741173 + MNXM23  (cytosol_6)
   Genes: HLX48_RS06730 or HLX48_RS09450

17445. MNXR96038_c6
   MNXM23 + MNXM739527 → MNXM1105732 + MNXM1037  (cytosol_6)
   Genes: HLX48_RS03985

17446. MNXR102132_c6
   MNXM1 + MNXM1037 → MNXM13 + MNXM1895  (cytosol_6)
   Genes: HLX48_RS03970

17447. MNXR190384_c6_r
   MNXM1 + MNXM13 + MNXM1104270 → MNXM1104451  (cytosol_6)
   Genes: HLX48_RS02625

17448. MNXR190384_c6
   MNXM1104451 → MNXM1 + MNXM13 + MNXM1104270  (cytosol_6)
   Genes: HLX48_RS02625

17449. rxn90001_c6
   2 MNXM10 + MNXM1104270 + 2 MNXM178 → 2 MNXM8 + MNXM1104300 + 2 MNXM169  (cytosol_6)
   Genes: HLX48_RS02195 or HLX48_RS04325

17450. MNXR150454_c6
   MNXM3 + 4 MNXM1 + MNXM1104300 + MNXM60 → MNXM40333 + MNXM9 + MNXM1104259  (cytosol_6)
   Genes: HLX48_RS02180 and HLX48_RS02190

17451. MNXR103371_c6
   MNXM1 + MNXM40333 + MNXM73 → MNXM3 + MNXM23  (cytosol_6)
   Genes: HLX48_RS00390 or HLX48_RS01930 or HLX48_RS06535 or HLX48_RS12090

17452. MNXR125801_c6
   MNXM23 + MNXM361 → 2 H2O + MNXM1 + MNXM807  (cytosol_6)
   Genes: HLX48_RS01775 or HLX48_RS03520

17453. MNXR190684_c6
   2 MNXM3 + MNXM1 → MNXM11 + MNXM1103833  (cytosol_6)
   Genes: HLX48_RS11020

17454. MNXR190680_c6
   H2O + MNXM1103833 → 2 MNXM1 + 2 MNXM40333  (cytosol_6)
   Genes: HLX48_RS03720

17455. MNXR190696_c6
   MNXM3 + MNXM1 + MNXM373 → MNXM11 + MNXM1104543  (cytosol_6)
   Genes: HLX48_RS13265

17456. MNXR190944_c6
   MNXM3 + MNXM1104543 → MNXM1 + MNXM40333 + MNXM727276  (cytosol_6)
   Genes: HLX48_RS06100

17457. MNXR95898_c6
   MNXM1 + MNXM738702 + MNXM1532 → MNXM5 + MNXM1178  (cytosol_6)
   Genes: HLX48_RS13005

17458. MNXR96145_c6
   H2O + MNXM1178 → MNXM9 + MNXM737103  (cytosol_6)
   Genes: HLX48_RS06990

17459. MNXR190029_c6
   MNXM737103 + MNXM1102295 → 2 H2O + MNXM1 + MNXM9 + MNXM1107755  (cytosol_6)

17460. MNXR192030_c6
   MNXM1 + 2 MNXM1107755 → MNXM270 + MNXM737103  (cytosol_6)
   Genes: HLX48_RS00200

17461. MNXR192610_c6
   MNXM3 + MNXM270 → MNXM1 + MNXM40333 + MNXM1105928  (cytosol_6)
   Genes: HLX48_RS10595

17462. MNXR192637_c6
   H2O + MNXM1105928 → MNXM9 + MNXM270  (cytosol_6)
   Genes: HLX48_RS04040

17463. BIOMASS_Reaction_6
   54.1248 MNXM3 + 48.6015 H2O + 0.000447 MNXM5 + 0.001831 MNXM8 + 0.000576 MNXM727276 + 0.612638 MNXM29 + 0.26316 MNXM741173 + 0.000223 MNXM256 + 0.000223 MNXM1105936 + 0.000223 MNXM270 + 0.26316 MNXM37 + 0.215096 MNXM1103553 + 0.241055 MNXM1108206 + 0.513689 MNXM1105732 + 0.027017 MNXM344 + 0.153686 MNXM738804 + 0.000223 MNXM1102376 + 0.000223 MNXM1103936 + 0.000223 MNXM161 + 0.000223 MNXM1102072 + 0.0001 MNXM223 + 0.241055 MNXM1107821 + 0.221055 MNXM114 + 0.343161 MNXM1106164 + 0.215792 MNXM737787 + 0.253687 MNXM142 + 0.094738 MNXM1107769 + 0.056843 MNXM741553 + 0.09158 MNXM738068 + 0.295792 MNXM739527 + 0.005205 MNXM128 + 0.195193 MNXM95 + 0.133508 MNXM1103718 + 0.005205 MNXM735978 + 0.007808 MNXM726712 + 0.0001 MNXM90960 + 0.144104 MNXM1101474 + 0.000709 MNXM731166 + 0.027017 MNXM360 + 0.006715 MNXM726711 + 0.000223 MNXM1102150 + 0.185265 MNXM741664 + 0.137896 MNXM76 + 0.004338 MNXM58 + 0.290529 MNXM728337 + 0.008675 MNXM653 + 0.000691 MNXM2255 + 0.1 MNXM739668 + 0.026166 MNXM394 + 0.026166 MNXM286 + 0.423162 MNXM199 + 0.000341 MNXM729215 + 0.450531 MNXM1106761 → 53.95 MNXM1 + 53.95 MNXM40333 + 53.9457 MNXM9 + 0.773903 MNXM11 + BIOMASS  (cytosol_6)

17464. MNXR146618_c6_r
   MNXM1 + MNXM11 + MNXM728294 + MNXM741216 → MNXM3 + MNXM76 + MNXM90668  (cytosol_6)
   Genes: HLX48_RS09500

17465. MNXR94758_c6
   MNXM3 + MNXM34809 + MNXM314 → MNXM11 + MNXM728294 + MNXM733473  (cytosol_6)

17466. MNXR147981_c6_r
   MNXM1 + MNXM11 + MNXM728294 + MNXM741305 → MNXM3 + MNXM1105732 + MNXM89576  (cytosol_6)
   Genes: HLX48_RS01330 and HLX48_RS05070 and HLX48_RS05075

17467. MNXR95699_c6
   MNXM1105732 + MNXM161 → MNXM23 + MNXM366  (cytosol_6)
   Genes: HLX48_RS01815 or HLX48_RS11905 or (HLX48_RS01815 and HLX48_RS11905)

17468. MNXR190928_c6
   MNXM23 + MNXM1104802 → MNXM1105731 + MNXM916  (cytosol_6)

17469. MNXR190644_c6
   MNXM3 + 2 MNXM1105731 → MNXM1 + MNXM40333 + MNXM9 + MNXM1104679  (cytosol_6)
   Genes: HLX48_RS04965

17470. MNXR190640_c6
   H2O + MNXM1104679 → 2 MNXM1105731  (cytosol_6)
   Genes: HLX48_RS06215 or HLX48_RS06175

17471. MNXR97134_c6
   H2O + MNXM735438 + MNXM1105731 → MNXM729302 + MNXM732620 + MNXM23  (cytosol_6)
   Genes: HLX48_RS06930

17472. MNXR188625_c6
   MNXM8 + MNXM727276 + MNXM23 → MNXM10 + MNXM1104266 + MNXM13  (cytosol_6)
   Genes: HLX48_RS01460 or HLX48_RS03475 or HLX48_RS03480 or (HLX48_RS01460 and HLX48_RS04555) or (HLX48_RS03480 and HLX48_RS09055)

17473. MNXR100331_c6
   MNXM1 + MNXM10 + MNXM69 → MNXM8 + MNXM222  (cytosol_6)
   Genes: HLX48_RS04635 or HLX48_RS08290

17474. MNXR100338_c6
   MNXM735438 + MNXM222 → MNXM732620 + MNXM69  (cytosol_6)
   Genes: HLX48_RS09890 or (HLX48_RS01840 and HLX48_RS01845 and HLX48_RS01850)

17475. MNXR100303_c6
   MNXM1 + 2 MNXM69 → MNXM13 + MNXM475  (cytosol_6)

17476. MNXR109366_c6_r
   MNXM13 + MNXM2328 → MNXM1 + MNXM2588  (cytosol_6)
   Genes: HLX48_RS09855

17477. MNXR95940_c6
   MNXM1 + MNXM739527 → MNXM13 + MNXM328  (cytosol_6)
   Genes: HLX48_RS03925

17478. MNXR111690_c6_r
   MNXM10 + MNXM13 + MNXM4986 → MNXM8 + MNXM6798  (cytosol_6)
   Genes: HLX48_RS07115

17479. MNXR111690_c6
   MNXM8 + MNXM6798 → MNXM10 + MNXM13 + MNXM4986  (cytosol_6)
   Genes: HLX48_RS07115

17480. MNXR100325_c6
   MNXM1 + MNXM10 + MNXM392 → MNXM8 + MNXM732052  (cytosol_6)
   Genes: HLX48_RS04635 or HLX48_RS08290

17481. MNXR100328_c6
   MNXM3 + MNXM732052 → MNXM1 + MNXM40333 + MNXM727604  (cytosol_6)
   Genes: HLX48_RS01550

17482. MNXR96077_c6
   MNXM1 + MNXM1108206 → MNXM13 + MNXM144  (cytosol_6)
   Genes: HLX48_RS12450

17483. MNXR111691_c6_r
   MNXM10 + MNXM13 + MNXM4363 → MNXM8 + MNXM739487  (cytosol_6)
   Genes: HLX48_RS07115

17484. MNXR111691_c6
   MNXM8 + MNXM739487 → MNXM10 + MNXM13 + MNXM4363  (cytosol_6)
   Genes: HLX48_RS07115

17485. MNXR100874_c6
   MNXM1 + MNXM10 + MNXM606 → H2O + MNXM8 + MNXM83  (cytosol_6)
   Genes: HLX48_RS03165 or HLX48_RS10615

17486. MNXR100796_c6
   MNXM83 → MNXM132  (cytosol_6)
   Genes: HLX48_RS14640

17487. MNXR100796_c6_r
   MNXM132 → MNXM83  (cytosol_6)
   Genes: HLX48_RS14640

17488. MNXR188567_c6
   5 MNXM83 + MNXM1103344 → 5 MNXM11 + MNXM811  (cytosol_6)
   Genes: HLX48_RS10560

17489. MNXR153020_c6_r
   MNXM1 + MNXM11 + MNXM728294 + MNXM741231 → MNXM3 + MNXM739527 + MNXM90751  (cytosol_6)
   Genes: HLX48_RS13305

17490. MNXR94760_c6
   MNXM3 + MNXM34810 + MNXM108 → MNXM11 + MNXM728294 + MNXM32178  (cytosol_6)

17491. MNXR153029_c6_r
   MNXM1 + MNXM11 + MNXM728294 + MNXM741178 → MNXM3 + MNXM1107821 + MNXM90665  (cytosol_6)

17492. MNXR192440_c6
   H2O + MNXM1107821 → MNXM729302 + MNXM1108206  (cytosol_6)
   Genes: HLX48_RS03210 or HLX48_RS08040

17493. MNXR192666_c6
   MNXM1103553 + MNXM1101868 + MNXM1108206 → 2 MNXM1 + MNXM9 + MNXM1103285 + MNXM1103622  (cytosol_6)
   Genes: HLX48_RS10235

17494. MNXR190718_c6
   MNXM3 + MNXM1103285 → MNXM40333 + MNXM1103553  (cytosol_6)
   Genes: HLX48_RS03470 or HLX48_RS11120

17495. MNXR190581_c6
   MNXM728294 + MNXM1103553 → MNXM40333 + MNXM1103285  (cytosol_6)
   Genes: HLX48_RS03470

17496. MNXR188179_c6
   MNXM1 + MNXM73 + MNXM1103285 → MNXM23 + MNXM1103553  (cytosol_6)
   Genes: HLX48_RS12090

17497. MNXR97353_c6
   2 MNXM1103553 → 2 MNXM11 + MNXM148172  (cytosol_6)
   Genes: HLX48_RS03425 or HLX48_RS06415 or HLX48_RS07130 or HLX48_RS09745 or HLX48_RS09925 or HLX48_RS10360 or HLX48_RS11605 or HLX48_RS12025 or HLX48_RS12030

17498. MNXR153297_c6_r
   MNXM1 + MNXM11 + MNXM728294 + MNXM729660 → MNXM3 + MNXM738068 + MNXM162355  (cytosol_6)
   Genes: HLX48_RS06835

17499. MNXR153297_c6
   MNXM3 + MNXM738068 + MNXM162355 → MNXM1 + MNXM11 + MNXM728294 + MNXM729660  (cytosol_6)
   Genes: HLX48_RS06835

17500. MNXR145063_c6_r
   MNXM1 + MNXM11 + MNXM728294 + MNXM741207 → MNXM3 + MNXM37 + MNXM71  (cytosol_6)
   Genes: HLX48_RS06840

17501. MNXR95440_c6
   MNXM337 + MNXM37 → MNXM741173 + MNXM1458  (cytosol_6)
   Genes: HLX48_RS05785 or HLX48_RS09865

17502. MNXR95436_c6
   MNXM1458 → MNXM1 + MNXM23 + MNXM421  (cytosol_6)
   Genes: HLX48_RS00395

17503. MNXR153048_c6
   2 MNXM1 + MNXM1137656 + 2 MNXM490899 → H2O + MNXM739275 + MNXM729383  (cytosol_6)
   Genes: HLX48_RS02150

17504. MNXR100098_c6
   MNXM1 + MNXM738702 + MNXM729383 → MNXM5 + 2 MNXM490899  (cytosol_6)
   Genes: HLX48_RS07485

17505. MNXR146810_c6
   MNXM736417 + MNXM490899 → MNXM726277  (cytosol_6)
   Genes: none (spontaneous)

17506. MNXR146812_c6
   MNXM8 + MNXM726277 → MNXM1 + MNXM10 + MNXM741595  (cytosol_6)
   Genes: HLX48_RS03805

17507. MNXR95714_c6
   MNXM1 + MNXM10 + MNXM732880 → MNXM8 + MNXM1255  (cytosol_6)
   Genes: HLX48_RS10810

17508. MNXR95714_c6_r
   MNXM8 + MNXM1255 → MNXM1 + MNXM10 + MNXM732880  (cytosol_6)
   Genes: HLX48_RS10810

17509. MNXR101863_c6
   MNXM1 + MNXM10 + MNXM509 → MNXM8 + MNXM223  (cytosol_6)
   Genes: HLX48_RS05520 or HLX48_RS05800 or HLX48_RS07215 or HLX48_RS07230 or HLX48_RS11385

17510. MNXR99637_c6
   MNXM737340 + MNXM223 → MNXM25 + MNXM509  (cytosol_6)
   Genes: HLX48_RS02875

17511. MNXR99641_c6
   MNXM25 + MNXM232 → MNXM737340 + MNXM191  (cytosol_6)
   Genes: HLX48_RS02875 or (HLX48_RS09080 and HLX48_RS09075 and HLX48_RS09070 and HLX48_RS09085)

17512. MNXR191178_c6
   2 MNXM735438 + MNXM191 → 2 MNXM1 + MNXM232 + 2 MNXM1107906  (cytosol_6)

17513. MNXR191196_c6
   2 MNXM1 + 2 MNXM1107906 → MNXM735438 + MNXM732620  (cytosol_6)
   Genes: HLX48_RS00455

17514. MNXR100446_c6
   MNXM732620 + 2 MNXM490899 → 2 H2O + MNXM729383  (cytosol_6)
   Genes: HLX48_RS14635